One subsystem of SRR9275397.asm1 (Gibbons-Lab/2021_microbiome_course_data), a genome-scale metabolic model of an organism or community that the file does not name: 6 reactions and 4 genes.
The model file names no subsystems; reactions are grouped by the subsystem or pathway that their identifiers have in BiGG, VMH, KEGG or MetaCyc, so a group may be only a fragment of its pathway.

reaction | equation | compartment | EC | gene rule | PMID
Deamino-NAD+ nucleotidohydrolase | Deamino-NAD+ + H2O → AMP + 2 H+ + Nicotinate D-ribonucleotide | cytosol | 3.6.1.22, 3.6.1.9 | k141_122_54 | -
5'-nucleotidase | H2O + Nicotinate D-ribonucleotide → Nicotinate D-ribonucleoside + Phosphate | cytosol | 3.1.3.-, 3.1.3.5 | k141_134_235 | -
Nicotinate-mononucleotide adenylyltransferase | ATP + Deamino-NAD+ + L-Glutamine + H2O → AMP + L-Glutamate + H+ + NAD+ + Diphosphate | cytosol | 6.3.5.1 | k141_69_25 | -
Nicotinamide ribonucleotide phosphohydrolase | H2O + NMN → Phosphate + N Ribosylnicotinamide | cytosol | 3.1.3.-, 3.1.3.5 | k141_134_235 | -
Purine nucleoside phosphorylase | Phosphate + N Ribosylnicotinamide ⇌ H+ + Nicotinamide + Alpha-D-Ribose 1-phosphate | cytosol | 2.4.2.1 | k141_72_13 | -
Nucleotide phosphatase | H+ + Nicotinate + Alpha-D-Ribose 1-phosphate → Nicotinate D-ribonucleoside + Phosphate | cytosol | 2.4.2.1 | k141_72_13 | -

Subsystem: NAD Metabolism